Path2Models BMID000000141042: Pantothenate and CoA biosynthesis
Organism: Pseudomonas fluorescens F113
23 reactions and 35 genes.
The model assigns no subsystems; reactions are grouped by the KEGG pathway of their KEGG reaction, so a group may be only a fragment of its pathway. Arrows are two-way because the pipeline did not curate directions.

1. pyruvate:pyruvate acetaldehydetransferase (decarboxylating), EC 2.2.1.6, 4.1.3.18
   H(+) + 2 pyruvate <-> CO(2) + 2-acetyllactate  (intracellular)
   Genes: PSF113_2486 or PSF113_4672 or PSF113_4971 or PSF113_4972 or MetaCyc_GJXA_2506_MONOMER or MetaCyc_GJXA_4702_MONOMER

2. 2,3-Dihydroxy-3-methylbutanoate:NADP+ oxidoreductase (isomerizing), EC 1.1.1.86
   H(+) + 2-acetyllactate + NADPH <-> NADP(+) + 2,3-dihydroxy-3-methylbutanoate  (intracellular)
   Genes: PSF113_4970 or MetaCyc_GJXA_5002_MONOMER

3. 2,3-Dihydroxy-3-methylbutanoate hydro-lyase, EC 4.2.1.9
   2,3-dihydroxy-3-methylbutanoate <-> H2O + 3-methyl-2-oxobutanoate  (intracellular)
   Genes: PSF113_2471 or PSF113_3645 or PSF113_5574 or MetaCyc_GJXA_5611_MONOMER

4. L-Valine:2-oxoglutarate aminotransferase, EC 2.6.1.42, 2.6.1.6
   3-methyl-2-oxobutanoate + L-glutamate <-> L-valine zwitterion + 2-oxoglutarate  (intracellular)
   Genes: PSF113_2342 or PSF113_1710 or PSF113_4858 or MetaCyc_GJXA_2363_MONOMER

5. 5,10-Methylenetetrahydrofolate:3-methyl-2-oxobutanoate hydroxymethyltransferase, EC 2.1.2.11
   (6R)-5,10-methylenetetrahydrofolate + H2O + 3-methyl-2-oxobutanoate <-> (6S)-5,6,7,8-tetrahydrofolate + 2-dehydropantoate  (intracellular)
   Genes: PSF113_4994 or MetaCyc_GJXA_5027_MONOMER

6. (R)-Pantoate:NADP+ 2-oxidoreductase, EC 1.1.1.169
   H(+) + NADPH + 2-dehydropantoate <-> NADP(+) + (R)-pantoate  (intracellular)
   Genes: PSF113_1689 or PSF113_4630 or MetaCyc_GJXA_1705_MONOMER or MetaCyc_GJXA_4660_MONOMER

7. 5,6-Dihydrouracil:NADP+ oxidoreductase, EC 1.3.1.1, 1.3.1.2
   H(+) + uracil + NADPH <-> NADP(+) + 5,6-dihydrouracil  (intracellular)
   Genes: MetaCyc_GJXA_2379_MONOMER

8. 5,6-Dihydrouracil amidohydrolase, EC 3.5.2.2
   H2O + 5,6-dihydrouracil <-> H(+) + N-carbamoyl-beta-alaninate  (intracellular)
   Genes: PSF113_2360 or MetaCyc_GJXA_2381_MONOMER

9. N-Carbamoyl-beta-alanine amidohydrolase, EC 3.5.1.6
   2 H(+) + H2O + N-carbamoyl-beta-alaninate <-> CO(2) + beta-alanine zwitterion + NH4(+)  (intracellular)

10. (R)-Pantoate:beta-alanine ligase (AMP-forming), EC 6.3.2.1
   H(+) + diphosphate(3-) + AMP + (R)-pantothenate <-> beta-alanine zwitterion + ATP + (R)-pantoate  (intracellular)
   Genes: PSF113_4995 or MetaCyc_GJXA_3436_MONOMER

11. L-aspartate 1-carboxy-lyase (beta-alanine-forming), EC 4.1.1.11, 4.1.1.15
   H(+) + L-aspartate(1-) <-> CO(2) + beta-alanine zwitterion  (intracellular)
   Genes: PSF113_4996

12. Pantothenate amidohydrolase, EC 3.5.1.22
   H2O + (R)-pantothenate <-> beta-alanine zwitterion + (R)-pantoate  (intracellular)
   Genes: PSF113_4995

13. N-[(R)-4'-Phosphopantothenoyl]-L-cysteine carboxy-lyase, EC 4.1.1.36
   H(+) + N-[(R)-4-phosphonatopantothenoyl]-L-cysteinate <-> CO(2) + D-pantetheine 4'-phosphate  (intracellular)
   Genes: PSF113_5760

14. ATP:pantothenate 4'-phosphotransferase, EC 2.7.1.33, 2.7.1.34
   H(+) + D-pantetheine 4'-phosphate + ADP <-> pantetheine + ATP  (intracellular)
   Genes: PSF113_5314

15. ATP:pantetheine-4'-phosphate adenylyltransferase, EC 2.7.7.3
   H(+) + ATP + D-pantetheine 4'-phosphate <-> diphosphate(3-) + 3'-dephospho-CoA(2-)  (intracellular)
   Genes: PSF113_5568

16. ATP:dephospho-CoA 3'-phosphotransferase, EC 2.7.1.24
   H(+) + CoA + ADP <-> ATP + 3'-dephospho-CoA(2-)  (intracellular)
   Genes: PSF113_5007

17. Dephospho-CoA nucleotidohydrolase, EC 3.6.1.9
   H2O + 3'-dephospho-CoA(2-) <-> 2 H(+) + AMP + D-pantetheine 4'-phosphate  (intracellular)
   Genes: PSF113_5568

18. [Acyl-carrier-protein] 4'-pantetheine-phosphohydrolase, EC 3.1.4.14
   H2O + holo-[acyl-carrier protein] <-> apo-[acyl-carrier protein] + D-pantetheine 4'-phosphate  (intracellular)
   Genes: MetaCyc_GJXA_622_MONOMER or MetaCyc_GJXA_1373_MONOMER or MetaCyc_GJXA_1499_MONOMER

19. CoA:apo-[acyl-carrier-protein] pantetheinephosphotransferase, EC 2.7.8.-, 2.7.8.7
   CoA + apo-[acyl-carrier protein] <-> adenosine 3',5'-bisphosphate + holo-[acyl-carrier protein]  (intracellular)

20. (R)-4'-Phosphopantothenate:L-cysteine ligase, EC 6.3.2.5
   H(+) + diphosphate(3-) + AMP + N-[(R)-4-phosphonatopantothenoyl]-L-cysteinate <-> ATP + (R)-4'-phosphopantothenate + L-cysteine zwitterion  (intracellular)
   Genes: PSF113_5760

21. (R)-4'-Phosphopantothenate:L-cysteine ligase, EC 6.3.2.5
   (R)-4'-phosphopantothenate + L-cysteine zwitterion + CTP(3-) <-> H(+) + diphosphate(3-) + CMP + N-[(R)-4-phosphonatopantothenoyl]-L-cysteinate  (intracellular)
   Genes: PSF113_5760

22. ATP:pantothenate 4'-phosphotransferase, EC 2.7.1.33
   H(+) + N-[(R)-4-phosphonatopantothenoyl]-L-cysteinate + ADP <-> ATP + N-[(R)-pantothenoyl]-L-cysteinate  (intracellular)
   Genes: PSF113_5314

23. ATP:pantothenate 4'-phosphotransferase, EC 2.7.1.33
   H(+) + (R)-4'-phosphopantothenate + ADP <-> ATP + (R)-pantothenate  (intracellular)
   Genes: PSF113_5314